One subsystem of 857099.9 (emmamglass/PATHGENN), a genome-scale metabolic model of Streptococcus mutans OMZ175: 6 reactions and 6 genes.
The model file names no subsystems; reactions are grouped by the subsystem or pathway that their identifiers have in BiGG, VMH, KEGG or MetaCyc, so a group may be only a fragment of its pathway.
Gene identifiers with a prefix, such as rup:DTQ70_21470, appear to be sequence matches in KEGG and can belong to other species.

reaction | equation | compartment | EC | gene rule | PMID
Pectin pectylhydrolase | Pectin + H2O ⇌ Methanol + Pectate | cytosol | 3.1.1.11 | rup:DTQ70_21470 | -
D-Altronate:NAD+ 3-oxidoreductase | D-Altronate + NAD ⇌ D-Tagaturonate + NADH + H+ | cytosol | 1.1.1.58 | sbu:SpiBuddy_3010 | -
Ribulose Phosphate 3 Epimerase | L-ribulose-5-phosphate ⇌ L-Xylulose 5-phosphate | cytosol | 5.-.-.-, 5.1.3.1, 5.1.3.22 | smu:SMU_274 | -
L-ribulose-5-phosphate 4-epimerase | L-ribulose-5-phosphate ⇌ D-Xylulose5-phosphate | cytosol | 5.1.3.4 | smut:SMUGS5_01100 | -
3-dehydro-L-gulonate-6-phosphate carboxy-lyase | 3-keto-L-gulonate-6-phosphate + H+ → CO2 + L-Xylulose 5-phosphate | cytosol | 4.1.1.85 | smu:SMU_273 | -
GALU | UTP + Glucose-1-phosphate ⇌ PPi + UDP-glucose | cytosol | 2.7.7.9 | smu:SMU_322c | -

Subsystem: Pentose and glucuronate interconversions